Thiamine Metabolism in Saccharomyces cerevisiae S288C
Subsystem of iMM904_NADcorrected_1127_FTHFLm_Rintala_Aerobic (tlawrence3/Tasmanian-Devil), a genome-scale metabolic model of Saccharomyces cerevisiae S288C. It holds 14 reactions and 6 genes.

- 5 amino 1 5 phospho D ribosyl imidazole + 2 H -> 4 Amino 5 hydroxymethyl 2 methylpyrimidine + Glycolaldehyde + Phosphate in the cytoplasm. 4 amino 5 hydroxymethyl 2 methylpyrimidine synthetase, no gene assigned.
- 4 Amino 5 hydroxymethyl 2 methylpyrimidine + ATP -> 4 Amino 2 methyl 5 phosphomethylpyrimidine + ADP + H in the cytoplasm. hydroxymethylpyrimidine kinase ATP (EC 2.7.1.49), encoded by THI20 or THI21 or THI22.
- 4 Amino 2 methyl 5 phosphomethylpyrimidine + ATP -> 2 Methyl 4 amino 5 hydroxymethylpyrimidine diphosphate + ADP in the cytoplasm. phosphomethylpyrimidine kinase (EC 2.7.4.7), encoded by THI20 or THI21.
- 2 Methyl 4 amino 5 hydroxymethylpyrimidine diphosphate + 4 Methyl 5 2 phosphoethyl thiazole + H -> Diphosphate + Thiamin_monophosphate in the cytoplasm. thiamine phosphate diphosphorylase (EC 2.5.1.3), encoded by THI6.
- H2O + Thiamin_monophosphate -> Phosphate + Thiamin in the cytoplasm. thiamin phosphatase (EC 3.1.3.2), no gene assigned.
- ATP + Thiamin -> AMP + H + Thiamine_diphosphate in the cytoplasm. thiamine diphosphokinase (EC 2.7.6.2), encoded by THI80.
- ATP + Thiamine_diphosphate -> ADP + Thiamin_triphosphate in the cytoplasm. thiamine diphosphate kinase (EC 2.7.4.15, 2.7.6.2), encoded by THI80.
- ATP + Thiamin_monophosphate <-> ADP + Thiamine_diphosphate in the cytoplasm. thiamine phosphate kinase, no gene assigned.
- H2O + Thiamin -> 4 Amino 5 hydroxymethyl 2 methylpyrimidine + 4 Methyl 5 2 hydroxyethyl thiazole + H in the cytoplasm. thiaminase (EC 3.5.99.2), no gene assigned.
- 4 Methyl 5 2 hydroxyethyl thiazole + ATP -> 4 Methyl 5 2 phosphoethyl thiazole + ADP + H in the cytoplasm. hydroxyethylthiazole kinase (EC 2.7.1.50), encoded by THI6.
- 2 H2O + Thiamine_diphosphate -> H + 2 Phosphate + Thiamin in the extracellular. thiamin diphosphatase extracellular (EC 3.1.3.2), encoded by PHO3.
- H2O + Thiamin_monophosphate -> Phosphate + Thiamin in the extracellular. thiamin phosphatase extracellular (EC 3.1.3.2), encoded by PHO3.
- O Acetyl L homoserine + L_Cysteine + Glycine + H + D Xylulose 5 phosphate -> 4_Aminobutanoate + 4 Methyl 5 2 phosphoethyl thiazole + Acetate + CO2 + 3 H2O + Ammonium + Pyruvate in the cytoplasm. thiazole phosphate synthesis xylulose 5 phosphate yeast specific, no gene assigned.
- O Acetyl L homoserine + L_Cysteine + Glycine + H + alpha D Ribose 5 phosphate -> 4_Aminobutanoate + 4 Methyl 5 2 phosphoethyl thiazole + Acetate + CO2 + 3 H2O + Ammonium + Pyruvate in the cytoplasm. thiazole phosphate synthesis ribose 5 phosphate yeast specifc, no gene assigned.